ecModel_batch (SysBioChalmers/EnzymeConstrained_humanModels): ROS detoxification
Organism: Homo sapiens
8 reactions and 3 genes.

- 2 H+ + 2 O2- => pmet_HMR_3960 in the cytosol. (arm), encoded by SOD2 or SOD1.
- pmet_HMR_3960 [cytosol] + 1.3889e-08 prot_P04179 [extracellular] => H2O2 [cytosol] + O2 [cytosol]. (No1), encoded by SOD2.
- pmet_HMR_3960 [cytosol] + 1.3889e-08 prot_P00441 [extracellular] => H2O2 [cytosol] + O2 [cytosol]. (No2), encoded by SOD1.
- 2 H2O2 [cytosol] + 2.5602e-09 prot_P04040 [extracellular] => 2 H2O [cytosol] + O2 [cytosol]. (No1), encoded by CAT.
- 2 H2O2 [mitochondria] + 2.5602e-09 prot_P04040 [extracellular] => 2 H2O [mitochondria] + O2 [mitochondria]. (No1), encoded by CAT.
- 2 H+ [mitochondria] + 2 O2- [mitochondria] + 1.3889e-08 prot_P04179 [extracellular] => H2O2 [mitochondria] + O2 [mitochondria]. (No1), encoded by SOD2.
- 2 H+ [nucleus] + 2 O2- [nucleus] + 1.3889e-08 prot_P00441 [extracellular] => H2O2 [nucleus] + O2 [nucleus]. (No1), encoded by SOD1.
- 2 H+ [peroxisome] + 2 O2- [peroxisome] + 1.3889e-08 prot_P00441 [extracellular] => H2O2 [peroxisome] + O2 [peroxisome]. (No1), encoded by SOD1.